G rp pathway in Escherichia coli str. K-12 substr. MG1655
Subsystem of iML1515 merged with rp_004_0005 (brsynth/dAMN-main-release), a genome-scale metabolic model of Escherichia coli str. K-12 substr. MG1655. It holds 5 reactions.
The model file names no subsystems; reactions are grouped by the subsystem or pathway that their identifiers have in BiGG, VMH, KEGG or MetaCyc, so a group may be only a fragment of its pathway.

1. rxn_1_for, EC 1.4.3.23
   L-Tryptophan + O2 -> CMPD_0000000014 + Hydrogen peroxide  (cytosol)

2. rxn_2_for, EC 1.21.98.2
   2 CMPD_0000000014 + Hydrogen peroxide -> CMPD_0000000013 + 2 H2O  (cytosol)

3. rxn_3_for
   CMPD_0000000013 -> CMPD_0000000008 + CO2 + Ammonium  (cytosol)

4. rxn_4_for, EC 1.14.13.217
   CMPD_0000000008 + H+ + O2 + NADPH -> CMPD_0000000004 + NADP+ + H2O  (cytosol)

5. rxn_5_for, EC 1.14.13.224
   CMPD_0000000004 + 2 H+ + 2 O2 + NADPH -> CO2 + NADP+ + TARGET + 2 H2O  (cytosol)